Pathway: Biosynthesis of various siderophores - Klebsiella pneumoniae Kp52.145
KEGG pathway kpnk00975
Organism: Klebsiella pneumoniae Kp52.145 (Prokaryotes > Bacteria > Enterobacteria > Klebsiella)
Genes are placed on KEGG's reference pathway by orthology. The organism may not use every step.
Class: Metabolism > Biosynthesis of other secondary metabolites

## Aerobactin biosynthesis, lysine => aerobactin (module M00918, complete in this genome)
1) L-Lysine => N6-Hydroxy-L-lysine. L-Lysine + Oxygen + NADPH + H+ <=> N6-Hydroxy-L-lysine + NADP+ + H2O (R00448, EC 1.14.13.59). Catalysed by lysine N6-hydroxylase: iucD (BN49_pII0065).
2) N6-Hydroxy-L-lysine => N6-Acetyl-N6-hydroxy-L-lysine. Acetyl-CoA + N6-Hydroxy-L-lysine <=> CoA + N6-Acetyl-N6-hydroxy-L-lysine (R03168, EC 2.3.1.102). Catalysed by acetyl CoA:N6-hydroxylysine acetyl transferase: iucB (BN49_pII0067).
3) N6-Acetyl-N6-hydroxy-L-lysine + Citrate => N2-Citryl-N6-acetyl-N6-hydroxy-L-lysine. Citrate + N6-Acetyl-N6-hydroxy-L-lysine + ATP <=> N2-Citryl-N6-acetyl-N6-hydroxy-L-lysine + AMP + Diphosphate (R10090, EC 6.3.2.38). Catalysed by N2-citryl-N6-acetyl-N6-hydroxylysine synthase: iucA (BN49_pII0068).
4) N2-Citryl-N6-acetyl-N6-hydroxy-L-lysine => Aerobactin. N2-Citryl-N6-acetyl-N6-hydroxy-L-lysine + N6-Acetyl-N6-hydroxy-L-lysine + ATP <=> Aerobactin + AMP + Diphosphate (R10091, EC 6.3.2.39). Catalysed by aerobactin synthase: iucC (BN49_pII0066).

## Further reactions
  Links L-Aspartate 4-semialdehyde and L-2,4-Diaminobutanoate. L-Glutamate + L-Aspartate 4-semialdehyde <=> 2-Oxoglutarate + L-2,4-Diaminobutanoate (R06977, EC 2.6.1.76). Catalysed by diaminobutyrate-2-oxoglutarate transaminase: dat (BN49_2899).
  Links L-2,4-Diaminobutanoate and 1,3-Diaminopropane. L-2,4-Diaminobutanoate <=> 1,3-Diaminopropane + CO2 (R07650, EC 4.1.1.86). Catalysed by L-2,4-diaminobutyrate decarboxylase: ddc (BN49_2900).

## Modules complete in this genome
  Aerobactin biosynthesis, lysine => aerobactin (M00918)
